# De Novo Triacylglycerol Biosynthesis TG(a-25:0/16:0/i-14:0) (SMP0103445, PW104485)

Organism: Mus musculus
Category: Metabolic
Propagated by homology from PW039803

## Description
A triglyceride (TG, triacylglycerol, TAG, or triacylglyceride) is an ester derived from glycerol and three fatty acids. Triglycerides are the main constituents of body fat in humans and other animals, as well as vegetable fat. They are also present in the blood to enable the bidirectional transference of adipose fat and blood glucose from the liver, and are a major component of human skin oils (Wikipedia). De novo biosynthesis of triglycerides is also known as the phosphatidic acid pathway, and it is mainly associated with the liver and adipose tissue. All membrane-localized enzymes are coloured dark green in the image. First, dihydroxyacetone phosphate (or glycerone phosphate) from glycolysis is used by the cytosolic enzyme glycerol-3-phosphate dehydrogenase [NAD(+)] to synthesize sn-glycerol 3-phosphate. Second, the mitochondrial outer membrane enzyme glycerol-3-phosphate acyltransferase esterifies an acyl-group to the sn-1 position of sn-glycerol 3-phosphate to form 1-acyl-sn-glycerol 3-phosphate (lysophosphatidic acid or LPA). The next three steps are localized to the endoplasmic reticulum membrane. The enzyme 1-acyl-sn-glycerol-3-phosphate acyltransferase converts LPA into phosphatidic acid (1,2-diacyl-sn-glycerol 3-phosphate) by esterifying an acyl-group to the sn-2 position of the glycerol backbone. Next, magnesium-dependent phosphatidate phosphatase catalyzes the conversion of phosphatidic acid into diacylglycerol. Last, the enzyme diacylglycerol O-acyltransferase synthesizes triacylglycerol from diacylglycerol and a fatty acyl-CoA.

## Reactions
1. NADH + Dihydroxyacetone phosphate + Hydrogen Ion => NAD + Glycerol 3-phosphate; catalyst: Glycerol-3-phosphate dehydrogenase [NAD(+)], cytoplasmic (Gpd1)
2. Anteisopentacosanoyl-CoA + Glycerol 3-phosphate => Coenzyme A + LPA(a-25:0/0:0); catalyst: Glycerol-3-phosphate acyltransferase 1, mitochondrial (Gpam)
3. Transport: LPA(a-25:0/0:0) [Mitochondrial Outer Membrane] => LPA(a-25:0/0:0) [Endoplasmic Reticulum Membrane]
4. LPA(a-25:0/0:0) + Palmityl-CoA => Coenzyme A + PA(a-25:0/16:0); catalyst: 1-acyl-sn-glycerol-3-phosphate acyltransferase beta (Agpat2)
5. PA(a-25:0/16:0) + Water => DG(a-25:0/16:0/0:0) + Phosphate; catalyst: Phosphatidate phosphatase LPIN1 (Lpin1)
6. DG(a-25:0/16:0/0:0) + Isotetradecanoyl-CoA => Coenzyme A + TG(a-25:0/16:0/i-14:0); catalyst: Diacylglycerol O-acyltransferase 1 (Dgat1)

## Linked pathways
Glycolysis via Dihydroxyacetone phosphate

## Proteins
Diacylglycerol O-acyltransferase 1 (Dgat1, Q9Z2A7); Glycerol-3-phosphate acyltransferase 1, mitochondrial (Gpam, Q61586); Phosphatidate phosphatase LPIN1 (Lpin1, Q91ZP3); 1-acyl-sn-glycerol-3-phosphate acyltransferase beta (Agpat2, Q8K3K7); Glycerol-3-phosphate dehydrogenase [NAD(+)], cytoplasmic (Gpd1, P13707)

## Metabolites
Anteisopentacosanoyl-CoA; Coenzyme A; DG(a-25:0/16:0/0:0); Dihydroxyacetone phosphate; Glycerol 3-phosphate; Hydrogen Ion; Isotetradecanoyl-CoA; LPA(a-25:0/0:0); NAD; NADH; PA(a-25:0/16:0); Palmityl-CoA; Phosphate; TG(a-25:0/16:0/i-14:0); Water

## References
PMID 8944226